One subsystem of Lactobacillus rhamnosus LOCK908 (Tjmoutinho/Lactobacillus), a genome-scale metabolic model of Lacticaseibacillus rhamnosus: 45 reactions and 38 genes.
The model file names no subsystems; reactions are grouped by the subsystem or pathway that their identifiers have in BiGG, VMH, KEGG or MetaCyc, so a group may be only a fragment of its pathway.

- ATP + CMP + H+ ⇌ ADP + CDP in the cytosol. ATP:CMP phosphotransferase (EC 2.7.4.14, 2.7.4.25), encoded by 1318634_._3_._peg_._1402.
- CDP + trdrd → H2O + dCDP + trdox in the cytosol. 2'-Deoxycytidine diphosphate:oxidized-thioredoxin 2'-oxidoreductase (EC 1.17.4.1), encoded by 1318634_._3_._peg_._1498 and 1318634_._3_._peg_._1499 and 1318634_._3_._peg_._731.
- ATP + dCDP ⇌ ADP + dCTP in the cytosol. ATP:dCDP phosphotransferase (EC 2.7.4.6), encoded by 1318634_._3_._peg_._721.
- 2 H2O + dCTP ⇌ PPi + NH3 + H+ + dUMP in the cytosol. dCTP aminohydrolase (dUMP-forming) (EC 3.5.4.30), encoded by 1318634_._3_._peg_._1550.
- ATP + Deoxyuridine ⇌ ADP + H+ + dUMP in the cytosol. ATP:deoxyuridine 5'-phosphotransferase (EC 2.7.1.21), encoded by 1318634_._3_._peg_._1179.
- ATP + H+ + dUMP ⇌ ADP + dUDP in the cytosol. ATP:dUMP phosphotransferase (EC 2.7.4.4, 2.7.4.9), encoded by 1318634_._3_._peg_._1672.
- ATP + dUDP ⇌ ADP + dUTP in the cytosol. ATP:dUDP phosphotransferase (EC 2.7.4.6), encoded by 1318634_._3_._peg_._721.
- H2O + dUTP → PPi + 2 H+ + dUMP in the cytosol. dUTP nucleotidohydrolase (EC 3.6.1.19, 3.6.1.23), encoded by 1318634_._3_._peg_._2352 or 1318634_._3_._peg_._899.
- 5-10-Methylenetetrahydrofolate + dUMP → dTMP + Dihydrofolate in the cytosol. 5,10-Methylenetetrahydrofolate:dUMP C-methyltransferase (EC 2.1.1.45), encoded by 1318634_._3_._peg_._1413.
- ATP + Thymidine ⇌ ADP + H+ + dTMP in the cytosol. ATP:thymidine 5'-phosphotransferase (EC 2.7.1.21), encoded by 1318634_._3_._peg_._1179.
- ATP + H+ + dTMP ⇌ ADP + dTDP in the cytosol. ATP:dTMP phosphotransferase (EC 2.7.4.12, 2.7.4.13, 2.7.4.9), encoded by 1318634_._3_._peg_._2270.
- ATP + dTDP ⇌ ADP + TTP in the cytosol. ATP:dTDP phosphotransferase (EC 2.7.4.6), encoded by 1318634_._3_._peg_._721.
- ATP + H+ + dCMP ⇌ ADP + dCDP in the cytosol. ATP:dCMP phosphotransferase (EC 2.7.4.14, 2.7.4.25), encoded by 1318634_._3_._peg_._1402.
- NADPH + H+ + trdox ⇌ NADP + trdrd in the cytosol. NADPH:oxidized-thioredoxin oxidoreductase (EC 1.6.4.5, 1.8.1.9), encoded by 1318634_._3_._peg_._801 or 1318634_._3_._peg_._949.
- CTP + trdrd → H2O + dCTP + trdox in the cytosol. 2'-Deoxyuridine 5'-triphosphate:oxydized-thioredoxin 2'-oxidoreductase (EC 1.17.4.2), encoded by 1318634_._3_._peg_._145.
- UTP + trdrd → H2O + dUTP + trdox in the cytosol. 2'-Deoxyuridine 5'-triphosphate:oxydized-thioredoxin 2'-oxidoreductase (EC 1.17.4.2), encoded by 1318634_._3_._peg_._145.
- UDP + trdrd → H2O + dUDP + trdox in the cytosol. 2'-Deoxyuridine 5'-diphosphate:oxidized-thioredoxin 2'-oxidoreductase (EC 1.17.4.1), encoded by 1318634_._3_._peg_._1498 and 1318634_._3_._peg_._1499 and 1318634_._3_._peg_._731.
- ATP + CDP ⇌ ADP + CTP in the cytosol. ATP:CDP phosphotransferase (EC 2.7.4.6), encoded by 1318634_._3_._peg_._721.
- ATP + NH3 + UTP ⇌ ADP + Phosphate + CTP + 2 H+ in the cytosol. UTP:ammonia ligase(ADP-forming) (EC 6.3.4.2), encoded by 1318634_._3_._peg_._2572 or 1318634_._3_._peg_._2839.
- H2O + H+ + dCMP → NH3 + dUMP in the cytosol. dCMP aminohydrolase (EC 3.5.4.12), encoded by 1318634_._3_._peg_._1512.
- H2O + S-Dihydroorotate ⇌ H+ + N-Carbamoyl-L-aspartate in the cytosol. (S)-Dihydroorotate amidohydrolase (EC 3.5.2.3), encoded by 1318634_._3_._peg_._1479.
- ITP + Cytidine ⇌ CMP + H+ + IDP in the cytosol. ITP:cytidine 5'-phosphotransferase (EC 2.7.1.48), encoded by 1318634_._3_._peg_._1402.
- ITP + Uridine ⇌ H+ + IDP + UMP in the cytosol. ITP:uridine 5'-phosphotransferase (EC 2.7.1.48), encoded by 1318634_._3_._peg_._1711.
- GTP + Uridine ⇌ GDP + H+ + UMP in the cytosol. GTP:uridine 5'-phosphotransferase (EC 2.7.1.48), encoded by 1318634_._3_._peg_._1711.
- ATP + H+ + UMP ⇌ ADP + UDP in the cytosol. ATP:UMP phosphotransferase (EC 2.7.4.14, 2.7.4.22, 2.7.4.4), encoded by 1318634_._3_._peg_._2491 or 1318634_._3_._peg_._1672.
- ATP + Uridine ⇌ ADP + H+ + UMP in the cytosol. ATP:uridine 5'-phosphotransferase (EC 2.7.1.48), encoded by 1318634_._3_._peg_._1711.
- GTP + Cytidine ⇌ GDP + CMP + H+ in the cytosol. GTP:cytidine 5'-phosphotransferase (EC 2.7.1.-, 2.7.1.48), encoded by 1318634_._3_._peg_._1711.
- H2O + 2',3'-Cyclic CMP → H+ + 3'-CMP in the cytosol. 2',3'-Cyclic CMP 3'-nucleotidohydrolase (EC 3.1.4.16), encoded by 1318634_._3_._peg_._1384.
- H2O + 2',3'-Cyclic UMP → H+ + 3'-UMP in the cytosol. 2',3'-Cyclic UMP 3'-nucleotidohydrolase (EC 3.1.4.16), encoded by 1318634_._3_._peg_._1384.
- H2O + 2 ATP + L-Glutamine + H2CO3 → 2 ADP + Phosphate + L-Glutamate + 2 H+ + Carbamoylphosphate in the cytosol. hydrogen-carbonate:L-glutamine amido-ligase (ADP-forming, carbamate-phosphorylating) (EC 6.3.5.5), encoded by 1318634_._3_._peg_._1477 and 1318634_._3_._peg_._1478.
- L-Aspartate + Carbamoylphosphate → Phosphate + H+ + N-Carbamoyl-L-aspartate in the cytosol. Carbamoyl-phosphate:L-aspartate carbamoyltransferase (EC 2.1.3.2), encoded by 1318634_._3_._peg_._1480.
- ATP + Cytidine ⇌ ADP + CMP + H+ in the cytosol. ATP:cytidine 5'-phosphotransferase (EC 2.7.1.-, 2.7.1.213, 2.7.1.48), encoded by 1318634_._3_._peg_._1711.
- H2O + H+ + Deoxycytidine → NH3 + Deoxyuridine in the cytosol. Deoxycytidine aminohydrolase (EC 3.5.4.14, 3.5.4.5), encoded by 1318634_._3_._peg_._1550 or 1318634_._3_._peg_._1681.
- Phosphate + Deoxyuridine ⇌ Uracil + deoxyribose-1-phosphate in the cytosol. deoxyuridine:orthophosphate 2-deoxy-D-ribosyltransferase (EC 2.4.2.1, 2.4.2.23, 2.4.2.3), encoded by 1318634_._3_._peg_._310 or 1318634_._3_._peg_._2216.
- Uracil + ribose-5-phosphate → H2O + Pseudouridine 5'-phosphate in the cytosol. uracil hydro-lyase (adding D-ribose 5-phosphate;pseudouridine-5'-phosphate-forming) (EC 3.2.-.-, 4.2.1.70), encoded by 1318634_._3_._peg_._1396 and 1318634_._3_._peg_._1483 and 1318634_._3_._peg_._881.
- Uracil + PRPP → PPi + H+ + UMP in the cytosol. UMP:diphosphate phospho-alpha-D-ribosyltransferase (EC 2.4.2.9), encoded by 1318634_._3_._peg_._1185 and 1318634_._3_._peg_._1482.
- Phosphate + Uridine ⇌ Uracil + Ribose 1-phosphate in the cytosol. Uridine:phosphate alpha-D-ribosyltransferase (EC 2.4.2.2, 2.4.2.3), encoded by 1318634_._3_._peg_._2216 or 1318634_._3_._peg_._2372.
- Phosphate + Cytidine ⇌ Cytosine + Ribose 1-phosphate in the cytosol. Cytidine:orthophosphate alpha-D-ribosyltransferase (EC 2.4.2.2), encoded by 1318634_._3_._peg_._2216.
- O2 + S-Dihydroorotate → H2O2 + Orotate in the cytosol. (S)-dihydroorotate:fumarate oxidoreductase (EC 1.3.3.1, 1.3.98.1), encoded by 1318634_._3_._peg_._1784.
- PRPP + Orotate → PPi + H+ + Orotidylic acid in the cytosol. Orotidine-5'-phosphate:diphosphate phospho-alpha-D-ribosyl-transferase (EC 2.4.2.10), encoded by 1318634_._3_._peg_._1474 or 1318634_._3_._peg_._1803.
- H+ + Orotidylic acid → CO2 + UMP in the cytosol. orotidine-5'-phosphate carboxy-lyase (UMP-forming) (EC 4.1.1.23), encoded by 1318634_._3_._peg_._1475.
- H2O + H+ + Cytidine → NH3 + Uridine in the cytosol. Cytidine aminohydrolase (EC 3.5.4.5), encoded by 1318634_._3_._peg_._1550 or 1318634_._3_._peg_._1681.
- ATP + UDP ⇌ ADP + UTP in the cytosol. ATP:UDP phosphotransferase (EC 2.7.4.6), encoded by 1318634_._3_._peg_._721.
- H2O + ATP + L-Glutamine + UTP → ADP + Phosphate + L-Glutamate + CTP + 2 H+ in the cytosol. UTP:L-glutamine amido-ligase (ADP-forming) (EC 6.3.4.2), encoded by 1318634_._3_._peg_._2572 or 1318634_._3_._peg_._2839.
- UTP + Cytidine ⇌ UDP + CMP + H+ in the cytosol. UTP:cytidine 5'-phosphotransferase (EC 2.7.1.48), encoded by 1318634_._3_._peg_._1711.

Genes: 1318634_._3_._peg_._1402, 1318634_._3_._peg_._721, 1318634_._3_._peg_._145, 1318634_._3_._peg_._1475, 1318634_._3_._peg_._1512, 1318634_._3_._peg_._1474, 1318634_._3_._peg_._1803, 1318634_._3_._peg_._1479, 1318634_._3_._peg_._1711, 1318634_._3_._peg_._1384, 1318634_._3_._peg_._1179, 1318634_._3_._peg_._1396, 1318634_._3_._peg_._1483, 1318634_._3_._peg_._881, 1318634_._3_._peg_._1185, 1318634_._3_._peg_._1482, 1318634_._3_._peg_._2572, 1318634_._3_._peg_._2839, 1318634_._3_._peg_._1480, 1318634_._3_._peg_._1477, 1318634_._3_._peg_._1478, 1318634_._3_._peg_._1550, 1318634_._3_._peg_._2216, 1318634_._3_._peg_._2372, 1318634_._3_._peg_._1672, 1318634_._3_._peg_._1681, 1318634_._3_._peg_._1784, 1318634_._3_._peg_._1498, 1318634_._3_._peg_._1499, 1318634_._3_._peg_._731, 1318634_._3_._peg_._2491, 1318634_._3_._peg_._310, 1318634_._3_._peg_._2352, 1318634_._3_._peg_._899, 1318634_._3_._peg_._2270, 1318634_._3_._peg_._801, 1318634_._3_._peg_._949, 1318634_._3_._peg_._1413

Subsystem: Pyrimidine metabolism